One subsystem of Psychrobacter_sp__S7_bc06__testmultiplegenomes_RAST_fbamodel_SEED_model (TheMEMOLab/SalmonMicrobialGenomeAtlas_SMGA), a genome-scale metabolic model of Psychrobacter sp.: 15 reactions and 15 genes.
The model file names no subsystems; reactions are grouped by the subsystem or pathway that their identifiers have in BiGG, VMH, KEGG or MetaCyc, so a group may be only a fragment of its pathway.

1. acetyl CoA L serine O acetyltransferase, EC 2.3.1.30
   Acetyl-CoA + L-Serine => CoA + O-Acetyl-L-serine  (cytosol_0)
   Genes: Psychrobacter_sp._S7_bc06__testmultiplegenomes.RAST.CDS.1202

2. O3 acetyl L serine hydrogen sulfide 2 amino 2 carboxyethyltransferase, EC 2.5.1.47, 2.5.1.65
   H2S + O-Acetyl-L-serine => Acetate + L-Cysteine  (cytosol_0)
   Genes: Psychrobacter_sp._S7_bc06__testmultiplegenomes.RAST.CDS.425

3. O3-Acetyl-L-serine acetate-lyase (adding hydrogen sulfide), EC 2.5.1.47, 2.5.1.48
   H2S2O3 + O-Acetyl-L-serine <=> Acetate + H+ + S-sulfocysteine  (cytosol_0)
   Genes: Psychrobacter_sp._S7_bc06__testmultiplegenomes.RAST.CDS.425

4. L-Cysteine:2-oxoglutarate aminotransferase, EC 2.6.1.1, 2.6.1.3
   2-Oxoglutarate + L-Cysteine <=> L-Glutamate + Mercaptopyruvate  (cytosol_0)
   Genes: Psychrobacter_sp._S7_bc06__testmultiplegenomes.RAST.CDS.1768 or Psychrobacter_sp._S7_bc06__testmultiplegenomes.RAST.CDS.1072

5. O Succinyl L homoserine succinate lyase adding cysteine, EC 2.5.1.48, 4.2.99.9
   L-Cysteine + O-Succinyl-L-homoserine <=> Succinate + H+ + (2R)-2-azaniumyl-4-{[(2R)-2-azaniumyl-2-carboxylatoethyl]sulfanyl}butanoate  (cytosol_0)
   Genes: Psychrobacter_sp._S7_bc06__testmultiplegenomes.RAST.CDS.1678 or Psychrobacter_sp._S7_bc06__testmultiplegenomes.RAST.CDS.2365

6. S methyl 5 thioadenosine phosphate S methyl 5 thio alpha D ribosyl transferase, EC 2.4.2.28
   Phosphate + 5-Methylthioadenosine <=> Adenine + methylthioribose-1-phosphate  (cytosol_0)
   Genes: Psychrobacter_sp._S7_bc06__testmultiplegenomes.RAST.CDS.1734

7. O4 succinyl L homoserine hydrogen sulfide S 3 amino 3 carboxypropyltransferase, EC 2.5.1.-, 2.5.1.48
   H2S + O-Succinyl-L-homoserine => Succinate + Homocysteine  (cytosol_0)
   Genes: Psychrobacter_sp._S7_bc06__testmultiplegenomes.RAST.CDS.2365 or Psychrobacter_sp._S7_bc06__testmultiplegenomes.RAST.CDS.1678

8. 5 Methyltetrahydropteroyltri L glutamate L homocysteine S methyltransferase, EC 2.1.1.14
   Homocysteine + 5-Methyltetrahydropteroyltri-L-glutamate <=> L-Methionine + Tetrahydropteroyltri-L-glutamate  (cytosol_0)
   Genes: Psychrobacter_sp._S7_bc06__testmultiplegenomes.RAST.CDS.2603

9. ATP L methionine S adenosyltransferase, EC 2.5.1.6
   H2O + ATP + L-Methionine => Phosphate + PPi + S-Adenosyl-L-methionine + H+  (cytosol_0)
   Genes: Psychrobacter_sp._S7_bc06__testmultiplegenomes.RAST.CDS.1614

10. L-methionine:oxidized-thioredoxin S-oxidoreductase, EC 1.8.4.13, 1.8.4.14
   H2O + L-Methionine + trdox <=> L-Methionine S-oxide + trdrd  (cytosol_0)
   Genes: Psychrobacter_sp._S7_bc06__testmultiplegenomes.RAST.CDS.1363 or Psychrobacter_sp._S7_bc06__testmultiplegenomes.RAST.CDS.1047 or Psychrobacter_sp._S7_bc06__testmultiplegenomes.RAST.CDS.2412

11. O acetyl L homoserine acetate lyase L homocysteine forming
   H2S2O3 + O-Acetyl-L-homoserine + trdrd => Acetate + H+ + Sulfite + Homocysteine + trdox  (cytosol_0)
   Genes: Psychrobacter_sp._S7_bc06__testmultiplegenomes.RAST.CDS.1678 or Psychrobacter_sp._S7_bc06__testmultiplegenomes.RAST.CDS.2365

12. 5-Methyltetrahydrofolate:L-homocysteine S-methyltransferase, EC 2.1.1.13
   Homocysteine + 5-Methyltetrahydrofolate <=> L-Methionine + Tetrahydrofolate  (cytosol_0)
   Genes: Psychrobacter_sp._S7_bc06__testmultiplegenomes.RAST.CDS.510

13. S-Adenosyl-L-homocysteine hydrolase, EC 3.3.1.1
   H2O + S-Adenosyl-homocysteine <=> Homocysteine + Adenosine  (cytosol_0)
   Genes: Psychrobacter_sp._S7_bc06__testmultiplegenomes.RAST.CDS.1387

14. Acetyl-CoA:L-homoserine O-acetyltransferase, EC 2.3.1.31
   Acetyl-CoA + L-Homoserine => CoA + O-Acetyl-L-homoserine  (cytosol_0)
   Genes: Psychrobacter_sp._S7_bc06__testmultiplegenomes.RAST.CDS.461

15. O acetyl L homoserine hydrogen sulfide S 3 amino 3 carboxypropyltransferase, EC 2.5.1.49, 4.2.99.10
   H2S + O-Acetyl-L-homoserine => Acetate + Homocysteine  (cytosol_0)
   Genes: Psychrobacter_sp._S7_bc06__testmultiplegenomes.RAST.CDS.1678 or Psychrobacter_sp._S7_bc06__testmultiplegenomes.RAST.CDS.2365

Subsystem: Cysteine and methionine metabolism